One subsystem of Becker2005 - Genome-scale metabolic network of Staphylococcus aureus (iSB619) (MetExplore/tool-SBML2MetexploreJsonGraph), a genome-scale metabolic model of Staphylococcus aureus subsp. aureus N315: 12 reactions and 13 genes.
The model file names no subsystems; reactions are grouped by the subsystem or pathway that their identifiers have in BiGG, VMH, KEGG or MetaCyc, so a group may be only a fragment of its pathway.

- L-Homoserine + NADP+ <-> L-Aspartate 4-semialdehyde + H+ + NADPH in the cytosol. homoserine dehydrogenase (NADPH) (EC 1.1.1.3), encoded by SA1164.
- L-Aspartate 4-semialdehyde + NADP+ + Phosphate <-> 4-Phospho-L-aspartate + H+ + NADPH in the cytosol. aspartate-semialdehyde dehydrogenase (EC 1.2.1.11), encoded by SA1226.
- L-Aspartate 4-semialdehyde + Pyruvate -> 2,3-Dihydrodipicolinate + 2 H2O + H+ in the cytosol. dihydrodipicolinate synthase, encoded by SA1227.
- 2,3-Dihydrodipicolinate + H+ + NADPH -> NADP+ + 2,3,4,5-Tetrahydrodipicolinate in the cytosol. dihydrodipicolinate reductase (NADPH) (EC 1.3.1.26), encoded by SA1228.
- H2O + Succinyl-CoA + 2,3,4,5-Tetrahydrodipicolinate -> CoA + N-Succinyl-2-L-amino-6-oxoheptanedioate in the cytosol. tetrahydrodipicolinate succinylase (EC 2.3.1.117), encoded by SA1229.
- 2-Oxoglutarate + N-Succinyl-LL-2,6-diaminoheptanedioate <-> L-Glutamate + N-Succinyl-2-L-amino-6-oxoheptanedioate in the cytosol. succinyldiaminopimelate transaminase (EC 2.6.1.17), encoded by SA2347.
- ATP + L-Homoserine -> ADP + H+ + O-Phospho-L-homoserine in the cytosol. homoserine kinase (EC 2.7.1.39), encoded by SA1166.
- H2O + O-Phospho-L-homoserine -> Phosphate + L-Threonine in the cytosol. threonine synthase (EC 4.2.3.1), encoded by SA1165.
- H2O + N-Succinyl-LL-2,6-diaminoheptanedioate -> LL-2,6-Diaminoheptanedioate + Succinate in the cytosol. succinyl-diaminopimelate desuccinylase (EC 3.5.1.18), encoded by SA1572 or SA1814.
- LL-2,6-Diaminoheptanedioate <-> meso-2,6-Diaminoheptanedioate in the cytosol. diaminopimelate epimerase (EC 5.1.1.7), no gene assigned.
- meso-2,6-Diaminoheptanedioate + H+ -> CO2 + L-Lysine in the cytosol. diaminopimelate decarboxylase (EC 4.1.1.20), encoded by SA1232 or SA0119.
- H+ + L-Lysine -> 1,5-Diaminopentane + CO2 in the cytosol. lysine decarboxylase (EC 4.1.1.18), encoded by SA0439.

Genes: SA1226, SA1232, SA0119, SA1228, SA1227, SA1164, SA1166, SA0439, SA1572, SA1814, SA2347, SA1229, SA1165

Subsystem: Threonine and Lysine Metabolism